One subsystem of C_symbiosum (DriesClose/Validation-PaRMMoSaHN), a genome-scale metabolic model of an organism or community that the file does not name: 19 reactions and 10 genes.

1. Propanoate:CoA ligase (AMP-forming), EC 6.2.1.17
   ATP + CoA + Propionate -> PPi + H+ + AMP + Propionyl-CoA  (cytosol)
   KEGG R00925; MetaNetX MNXR106753

2. L-Leucine:2-oxoglutarate aminotransferase, EC 2.6.1.42
   2-Oxoglutarate + L-Leucine <-> L-Glutamate + 4MOP  (cytosol)
   Genes: NOEMGP_12645
   KEGG R01090; MetaNetX MNXR96229

3. L-Valine:2-oxoglutarate aminotransferase, EC 2.6.1.42
   2-Oxoglutarate + L-Valine <-> L-Glutamate + 3-Methyl-2-oxobutanoate  (cytosol)
   Genes: NOEMGP_12645
   KEGG R01214; MetaNetX MNXR96230

4. L-Isoleucine:2-oxoglutarate aminotransferase, EC 2.6.1.42
   2-Oxoglutarate + L-Isoleucine <-> L-Glutamate + 3MOP  (cytosol)
   Genes: NOEMGP_12645
   KEGG R02199; MetaNetX MNXR96228

5. 2,3-Dihydroxy-3-methylbutanoate hydro-lyase, EC 4.2.1.9
   2,3-Dihydroxy-isovalerate -> H2O + 3-Methyl-2-oxobutanoate  (cytosol)
   Genes: NOEMGP_08400 or NOEMGP_12845
   KEGG R01209; MetaNetX MNXR106867

6. ATP:propanoate adenylyltransferase, EC 6.2.1.17
   ATP + Propionate -> PPi + Propionyladenylate  (cytosol)
   KEGG R01354; MetaNetX MNXR106947

7. Propionyladenylate:CoA propionyltransferase, EC 6.2.1.17
   CoA + Propionyladenylate -> H+ + AMP + Propionyl-CoA  (cytosol)
   KEGG R00926; MetaNetX MNXR106754

8. 2-oxobutanoate:ferredoxin 2-oxidoreductase (CoA-propionylating), EC 1.2.7.1, 1.2.7.2
   CoA + 2-Oxobutyrate + 2 Oxidizedferredoxin -> H+ + CO2 + Propionyl-CoA + 2 Reducedferredoxin  (cytosol)

9. (R)-2,3-Dihydroxy-3-methylbutanoate hydro-lyase, EC 4.2.1.9
   (2R)-2,3-dihydroxy-3-methylbutanoate -> H2O + 3-Methyl-2-oxobutanoate  (cytosol)
   Genes: NOEMGP_08400 or NOEMGP_12845

10. pyruvate:pyruvate acetaldehydetransferase (decarboxylating), EC 2.2.1.6, 4.1.3.18
   H+ + 2 Pyruvate -> CO2 + ALCTT  (cytosol)
   Genes: NOEMGP_05725 and (NOEMGP_08395 or NOEMGP_08555 or NOEMGP_13020 or NOEMGP_13055 or NOEMGP_20030)
   KEGG R00006; MetaNetX MNXR106335

11. 2-Acetolactate pyruvate-lyase (carboxylating), EC 2.2.1.6, 4.1.3.18
   ALCTT + TPP <-> Pyruvate + 2-Hydroxyethyl-ThPP  (cytosol)
   Genes: NOEMGP_05725 and (NOEMGP_08395 or NOEMGP_08555 or NOEMGP_13020 or NOEMGP_13055 or NOEMGP_20030)
   KEGG R03050; MetaNetX MNXR107912

12. pyruvate:thiamin diphosphate acetaldehydetransferase (decarboxylating), EC 2.2.1.6, 4.1.3.18
   H+ + Pyruvate + TPP -> CO2 + 2-Hydroxyethyl-ThPP  (cytosol)
   Genes: NOEMGP_05725 and (NOEMGP_08395 or NOEMGP_08555 or NOEMGP_13020 or NOEMGP_13055 or NOEMGP_20030)
   KEGG R00014; MetaNetX MNXR102428

13. (S)-2-Aceto-2-hydroxybutanoate pyruvate-lyase (carboxylating), EC 2.2.1.6, 4.1.3.18
   2-Hydroxyethyl-ThPP + 2-Oxobutyrate <-> TPP + 2-Aceto-2-hydroxybutanoate  (cytosol)
   Genes: NOEMGP_05725 and (NOEMGP_08395 or NOEMGP_08555 or NOEMGP_13020 or NOEMGP_13055 or NOEMGP_20030)

14. (S)-2-Acetolactate pyruvate-lyase (carboxylating), EC 2.2.1.6, 4.1.3.18
   TPP + (2S)-2-hydroxy-2-methyl-3-oxobutanoate <-> Pyruvate + 2-Hydroxyethyl-ThPP  (cytosol)
   Genes: NOEMGP_05725 and (NOEMGP_08395 or NOEMGP_08555 or NOEMGP_13020 or NOEMGP_13055 or NOEMGP_20030)

15. pyruvate:2-oxobutanoate acetaldehydetransferase (decarboxylating), EC 2.2.1.6, 4.1.3.18
   H+ + Pyruvate + 2-Oxobutyrate -> CO2 + 2-Aceto-2-hydroxybutanoate  (cytosol)
   Genes: NOEMGP_05725 and (NOEMGP_08395 or NOEMGP_08555 or NOEMGP_13020 or NOEMGP_13055 or NOEMGP_20030)

16. ketol-acid reductoisomerase (2-Acetolactate), EC 1.1.1.86, 1.1.1.89
   H+ + NADPH + 2-Aceto-2-hydroxybutanoate <-> NADP + 2,3-Dihydroxy-3-methylvalerate  (cytosol)
   Genes: NOEMGP_05720

17. (R)-2,3-Dihydroxy-3-methylpentanoate hydro-lyase, EC 4.2.1.9
   2,3-Dihydroxy-3-methylvalerate -> H2O + 3MOP  (cytosol)
   Genes: NOEMGP_08400 or NOEMGP_12845

18. dihydroxy-acid dehydratase (2,3-dihydroxy-3-methylpentanoate), EC 4.2.1.9
   2,3-Dihydroxy-3-methylvalerate -> H2O + (R)-2-Oxo-3-methylpentanoate  (cytosol)
   Genes: NOEMGP_08400 or NOEMGP_12845

19. pyruvate:pyruvate acetaldehydetransferase (decarboxylating), EC 2.2.1.6, 4.1.3.18
   H+ + 2 Pyruvate -> CO2 + (2S)-2-hydroxy-2-methyl-3-oxobutanoate  (cytosol)
   Genes: NOEMGP_05725 and (NOEMGP_08395 or NOEMGP_08555 or NOEMGP_13020 or NOEMGP_13055 or NOEMGP_20030)

Subsystem: L-isoleucine biosynthesis IV